One subsystem of AGORA2 Salmonella enterica subsp enterica serovar Heidelberg str CFSAN00326, a genome-scale metabolic model of Salmonella enterica subsp enterica serovar Heidelberg str CFSAN00326, version 2.01: 30 reactions and 23 genes.

1. 3-deoxy-D-manno-octulosonic-acid 8-phosphate synthease, reversible, EC 2.5.1.55
   D-Arabinose 5-phosphate + H2O + Phosphoenolpyruvate <=> 3-Deoxy-D-manno-octulosonate 8-phosphate + phosphate  (cytosol)
   Genes: CFSAN00326_RS24365

2. 3-deoxy-manno-octulosonate-8-phosphatase, EC 3.1.3.45
   H2O + 3-Deoxy-D-manno-octulosonate 8-phosphate => 3-Deoxy-D-manno-2-octulosonate + phosphate  (cytosol)
   Genes: CFSAN00326_RS32125

3. 3-deoxy-manno-octulosonate cytidylyltransferase, EC 2.7.7.38
   CTP + 3-Deoxy-D-manno-2-octulosonate => CMP-3-deoxy-D-manno-octulosonate + Diphosphate  (cytosol)
   Genes: CFSAN00326_RS27780

4. 3-deoxy-D-manno-octulosonic acid transferase, EC 2.4.99.13
   CMP-3-deoxy-D-manno-octulosonate + KDO-lipid IV(A) <=> CMP + H+ + KDO(2)-lipid IV(A)  (cytosol)

5. Endotoxin Synthesis (lauroyl transferase), EC 2.3.1.-
   Dodecanoyl-ACP (n-C12:0ACP) + KDO(2)-lipid IV(A) => acyl carrier protein + KDO(2)-lipid IV(A) with laurate  (cytosol)
   Genes: CFSAN00326_RS25385 or CFSAN00326_RS33575 or CFSAN00326_RS28630

6. Endotoxin Synthesis (myristoyl transferase), EC 2.3.1.-
   KDO(2)-lipid IV(A) with laurate + Myristoyl-ACP (n-C14:0ACP) => acyl carrier protein + KDO(2)-lipid (A)  (cytosol)

7. heptosyltransferase I (LPS core synthesis), EC 2.4.1.-
   ADP-L-glycero-D-manno-heptose + KDO(2)-lipid (A) => ADP + H+ + heptosyl-kdo2-lipidA  (cytosol)
   Genes: CFSAN00326_RS31300

8. heptosyltransferase II (LPS core synthesis), EC 2.4.1.-
   ADP-L-glycero-D-manno-heptose + heptosyl-kdo2-lipidA => ADP + H+ + heptosyl-heptosyl-kdo2-lipidA  (cytosol)
   Genes: CFSAN00326_RS31295

9. LPS heptose kinase I (LPS core synthesis), EC 2.7.1.166
   ATP + heptosyl-heptosyl-kdo2-lipidA => ADP + H+ + phospho-heptosyl-heptosyl-kdo2-lipidA  (cytosol)
   Genes: CFSAN00326_RS31345

10. heptosyltransferase III (LPS core synthesis), EC 2.4.1.-
   ADP-L-glycero-D-manno-heptose + phospho-heptosyl-heptosyl-kdo2-lipidA => ADP + H+ + heptosyl-phospho-heptosyl-heptosyl-kdo2-lipidA  (cytosol)
   Genes: CFSAN00326_RS31355

11. LPS heptose kinase II (LPS core synthesis), EC 2.7.1.167
   ATP + heptosyl-phospho-heptosyl-heptosyl-kdo2-lipidA => ADP + H+ + phospho-heptosyl-phospho-heptosyl-heptosyl-kdo2-lipidA  (cytosol)
   Genes: CFSAN00326_RS31320

12. 3-deoxy-D-manno-octulosonic acid transferase III (LPS core biosynthesis), EC 2.4.99.12
   CMP-3-deoxy-D-manno-octulosonate + phospho-heptosyl-phospho-heptosyl-heptosyl-kdo2-lipidA => CMP + H+ + kdo-phospho-heptosyl-phospho-heptosyl-heptosyl-kdo2-lipidA  (cytosol)
   Genes: CFSAN00326_RS31315

13. rhamnosyltransferase I (LPS core biosynthesis), EC 2.4.1.-
   dTDP-L-rhamnose + kdo-phospho-heptosyl-phospho-heptosyl-heptosyl-kdo2-lipidA => dTDP + H+ + inner core oligosaccharide lipid A (E coli)  (cytosol)

14. glucosyltransferase I (LPS core synthesis), EC 2.4.1.-
   inner core oligosaccharide lipid A (E coli) + UDPglucose => glucosyl-inner core oligosaccharide lipid A + H+ + UDP  (cytosol)
   Genes: CFSAN00326_RS31350

15. galactosyltransferase I (LPS core synthesis), EC 2.4.1.-
   glucosyl-inner core oligosaccharide lipid A + UDPglucose => galactosyl-glucosyl-inner core oligosaccharide lipid A + H+ + UDP  (cytosol)
   Genes: CFSAN00326_RS31335

16. glucosyltransferase II (LPS core synthesis), EC 2.4.1.-
   galactosyl-glucosyl-inner core oligosaccharide lipid A + UDPglucose => glucosyl-galactosyl-glucosyl-inner core oligosaccharide lipid A + H+ + UDP  (cytosol)

17. glucosyltransferase III (LPS core synthesis), EC 2.4.1.-
   glucosyl-galactosyl-glucosyl-inner core oligosaccharide lipid A + UDPglucose => glucosyl-glucosyl-galactosyl-glucosyl-inner core oligosaccharide lipid A + H+ + UDP  (cytosol)

18. heptosyltransferase IV (LPS core synthesis), EC 2.4.1.56
   ADP-L-glycero-D-manno-heptose + glucosyl-glucosyl-galactosyl-glucosyl-inner core oligosaccharide lipid A => ADP + core oligosaccharide lipid A + H+  (cytosol)
   Genes: CFSAN00326_RS31310

19. 3-deoxy-D-manno-octulosonic acid transferase, EC 2.4.99.12
   CMP-3-deoxy-D-manno-octulosonate + 2,3,23-Tetrakis(beta-hydroxymyristoyl)-D-glucosaminyl-1,6-beta-D-glucosamine 1,4-bisphosphate => CMP + H+ + KDO-lipid IV(A)  (cytosol)

20. sedoheptulose 7-phosphate isomerase (reversible), EC 5.3.1.-
   Sedoheptulose 7-phosphate <=> D-Glycero-D-manno-heptose 7-phosphate  (cytosol)

21. D-glycero-D-manno-heptose 7-phosphate kinase, EC 2.7.1.167, 2.7.7.70
   ATP + D-Glycero-D-manno-heptose 7-phosphate => ADP + D-Glycero-D-manno-heptose 1,7-bisphosphate + H+  (cytosol)

22. D-glycero-D-manno-heptose 1,7-bisphosphate phosphatase, EC 3.1.3.82, 3.1.3.83
   D-Glycero-D-manno-heptose 1,7-bisphosphate + H2O => D-Glycero-D-manno-heptose 1-phosphate + phosphate  (cytosol)
   Genes: CFSAN00326_RS26855

23. D-glycero-D-manno-hepose 1-phosphate adenyltransferase, EC 2.7.1.167, 2.7.7.70
   ATP + D-Glycero-D-manno-heptose 1-phosphate + H+ => ADP-D-glycero-D-manno-heptose + Diphosphate  (cytosol)

24. ADP-D-glycero-D-manno-heptose epimerase, EC 5.1.3.20
   ADP-D-glycero-D-manno-heptose => ADP-L-glycero-D-manno-heptose  (cytosol)
   Genes: CFSAN00326_RS31290

25. dTDP-4-dehydrorhamnose reductase, reversible, EC 1.1.1.133
   dTDP-4-dehydro-6-deoxy-L-mannose(2-) + H+ + NADPH <=> dTDP-L-rhamnose + NADP+  (cytosol)
   Genes: CFSAN00326_RS34580

26. UDP-3-O-acetylglucosamine deacetylase, EC 3.5.1.108
   H2O + UDP-3-O-(3-hydroxytetradecanoyl)-N-acetylglucosamine => Acetate + UDP-3-O-(3-hydroxytetradecanoyl)-D-glucosamine  (cytosol)
   Genes: CFSAN00326_RS39550

27. UDP-3-O-(3-hydroxymyristoyl)glucosamine acyltransferase, EC 2.3.1.191
   (R)-3-Hydroxytetradecanoyl-[acyl-carrier protein] + UDP-3-O-(3-hydroxytetradecanoyl)-D-glucosamine => acyl carrier protein + H+ + UDP-2,3-bis(3-hydroxytetradecanoyl)glucosamine  (cytosol)
   Genes: CFSAN00326_RS26965

28. Lipid A disaccaride synthase, EC 2.4.1.182
   2,3-Bis(3-hydroxytetradecanoyl)-beta-D-glucosaminyl 1-phosphate + UDP-2,3-bis(3-hydroxytetradecanoyl)glucosamine => H+ + Lipid A Disaccharide + UDP  (cytosol)
   Genes: CFSAN00326_RS26950

29. Tetraacyldisaccharide 4kinase, EC 2.7.1.130
   ATP + Lipid A Disaccharide => ADP + H+ + 2,3,23-Tetrakis(beta-hydroxymyristoyl)-D-glucosaminyl-1,6-beta-D-glucosamine 1,4-bisphosphate  (cytosol)
   Genes: CFSAN00326_RS27765

30. UDP-sugar hydrolase, EC 3.6.1.45
   H2O + UDP-2,3-bis(3-hydroxytetradecanoyl)glucosamine => 2 H+ + 2,3-Bis(3-hydroxytetradecanoyl)-beta-D-glucosaminyl 1-phosphate + UMP  (cytosol)
   Genes: CFSAN00326_RS44815

Genes: CFSAN00326_RS31290, CFSAN00326_RS25385, CFSAN00326_RS33575, CFSAN00326_RS28630, CFSAN00326_RS31335, CFSAN00326_RS31350, CFSAN00326_RS26855, CFSAN00326_RS31345, CFSAN00326_RS31320, CFSAN00326_RS31300, CFSAN00326_RS31295, CFSAN00326_RS31355, CFSAN00326_RS31310, CFSAN00326_RS27780, CFSAN00326_RS32125, CFSAN00326_RS24365, CFSAN00326_RS26950, CFSAN00326_RS31315, CFSAN00326_RS34580, CFSAN00326_RS27765, CFSAN00326_RS26965, CFSAN00326_RS39550, CFSAN00326_RS44815

Subsystem: Lipopolysaccharide biosynthesis